XR_SR (itsamit/BovineGut): Phenylalanine, tyrosine and tryptophan biosynthesis
Organism: an organism or community that the file does not name
40 reactions and 41 genes.
The model file names no subsystems; reactions are grouped by the subsystem or pathway that their identifiers have in BiGG, VMH, KEGG or MetaCyc, so a group may be only a fragment of its pathway.

1. ATP:shikimate 3-phosphotransferase, EC 2.7.1.71
   Shikimate + ATP <=> 3-phosphoshikimate + ADP + H+  (c0sr)
   Genes: fig|6666666.1104745.peg.725

2. Phosphoenolpyruvate:3-phosphoshikimate 5-O-(1-carboxyvinyl)-transferase, EC 2.5.1.19
   Phosphoenolpyruvate + 3-phosphoshikimate <=> Phosphate + 5-O--1-Carboxyvinyl-3-phosphoshikimate  (c0sr)

3. 5 O 1 Carboxyvinyl 3 phosphoshikimate phosphate lyase chorismate forming, EC 4.2.3.5
   5-O--1-Carboxyvinyl-3-phosphoshikimate => Phosphate + Chorismate  (c0sr)
   Genes: fig|6666666.1104745.peg.726

4. Chorismate pyruvate-lyase (amino-accepting), EC 4.1.3.27
   L-Glutamine + Chorismate => Anthranilate + Pyruvate + L-Glutamate + H+  (c0sr)
   Genes: (fig|6666666.1104745.peg.2462) and (fig|6666666.1104745.peg.2463)

5. N 5 Phospho D ribosylanthranilate pyrophosphate phosphoribosyl transferase, EC 2.4.2.18
   Anthranilate + PRPP => PPi + H+ + N-5-phosphoribosyl-anthranilate  (c0sr)
   Genes: fig|6666666.1104745.peg.1242

6. N-(5-Phospho-beta-D-ribosyl)anthranilate ketol-isomerase, EC 5.3.1.24
   N-5-phosphoribosyl-anthranilate <=> 1-(2-carboxyphenylamino)-1-deoxyribulose 5-phosphate  (c0sr)
   Genes: fig|6666666.1104745.peg.2341 or fig|6666666.1104745.peg.810 or fig|6666666.1104745.peg.2558 or fig|6666666.1104745.peg.1904

7. 1 2 Carboxyphenylamino 1 deoxy D ribulose 5 phosphate carboxy lyasecyclizing, EC 4.1.1.48
   H+ + 1-(2-carboxyphenylamino)-1-deoxyribulose 5-phosphate => H2O + CO2 + Indoleglycerol phosphate  (c0sr)
   Genes: fig|6666666.1104745.peg.1243

8. 1S 2R 1 C indol 3 ylglycerol 3 phosphate D glyceraldehyde 3 phosphate lyase, EC 4.1.2.8, 4.2.1.20
   Indoleglycerol phosphate <=> Glyceraldehyde3-phosphate + indol  (c0sr)
   Genes: ((fig|6666666.1104745.peg.1245) and (fig|6666666.1104745.peg.1244)) or fig|6666666.1104745.peg.1464

9. L serine hydro lyase adding indole L tryptophan forming, EC 4.2.1.122, 4.2.1.20
   L-Serine + indol => L-Tryptophan + H2O  (c0sr)
   Genes: ((fig|6666666.1104745.peg.1244) and (fig|6666666.1104745.peg.1245)) or fig|6666666.1104745.peg.1464

10. chorismate pyruvate lyase amino accepting anthranilate forming, EC 4.1.3.27
   NH3 + Chorismate => H2O + Pyruvate + H+ + Anthranilate  (c0sr)
   Genes: (fig|6666666.1104745.peg.2463) and (fig|6666666.1104745.peg.2462)

11. Chorismate pyruvatemutase, EC 5.4.99.5
   Chorismate => Prephenate  (c0sr)

12. Prephenate:NAD+ oxidoreductase(decarboxylating), EC 1.3.1.12
   Prephenate + NAD => p-hydroxyphenylpyruvate + NADH + CO2  (c0sr)
   Genes: fig|6666666.1104745.peg.986

13. Prephenate:NADP+ oxidoreductase(decarboxylating), EC 1.3.1.13
   NADP + Prephenate => NADPH + CO2 + p-hydroxyphenylpyruvate  (c0sr)
   Genes: fig|6666666.1104745.peg.986

14. prephenate hydro lyase decarboxylating phenylpyruvate forming, EC 4.2.1.51, 4.2.1.91
   H+ + Prephenate => Phenylpyruvate + H2O + CO2  (c0sr)
   Genes: fig|6666666.1104745.peg.2483 or fig|6666666.1104745.peg.97

15. L arogenate 2 oxoglutarate aminotransferase, EC 2.6.1.57, 2.6.1.78
   Pretyrosine + Oxaloacetate <=> L-Aspartate + Prephenate  (c0sr)
   Genes: fig|6666666.1104745.peg.2901 or fig|6666666.1104745.peg.2553

16. Shikimate NADP plus 3 oxidoreductase, EC 1.1.1.25, 1.1.1.282
   NADP + Shikimate <=> 3-Dehydroshikimate + NADPH + H+  (c0sr)
   Genes: fig|6666666.1104745.peg.1014

17. L arogenate hydro lyase decarboxylating L phenylalanine forming, EC 4.2.1.51, 4.2.1.91
   H+ + Pretyrosine => H2O + CO2 + L-Phenylalanine  (c0sr)
   Genes: fig|6666666.1104745.peg.2483

18. Phosphoenolpyruvate D erythrose 4 phosphate C 1 carboxyvinyltransferase phosphate hydrolysing 2 carboxy 2 oxoethyl forming, EC 2.5.1.54, 4.1.2.15
   H2O + Phosphoenolpyruvate + D-Erythrose4-phosphate => Phosphate + DAHP  (c0sr)
   Genes: unknown gene and (fig|6666666.1104745.peg.96 or fig|6666666.1104745.peg.987) and unknown gene

19. 2 Dehydro 3 deoxy D arabino heptonate 7 phosphate phosphate lyase cyclyzing, EC 4.2.3.4
   DAHP => 5-Dehydroquinate + Phosphate  (c0sr)
   Genes: fig|6666666.1104745.peg.724

20. 3-Dehydroquinate hydro-lyase, EC 4.2.1.10
   5-Dehydroquinate => H2O + 3-Dehydroshikimate  (c0sr)
   Genes: fig|6666666.1104745.peg.2865

21. ATP:shikimate 3-phosphotransferase, EC 2.7.1.71
   Shikimate + ATP <=> 3-phosphoshikimate + ADP + H+  (c0pr)
   Genes: fig|6666666.670881.peg.2744

22. Phosphoenolpyruvate 3 phosphoshikimate 5 O 1 carboxyvinyl transferase, EC 2.5.1.19
   3-phosphoshikimate + Phosphoenolpyruvate => 5-O--1-Carboxyvinyl-3-phosphoshikimate + Phosphate  (c0pr)
   Genes: unknown gene

23. 5 O 1 Carboxyvinyl 3 phosphoshikimate phosphate lyase chorismate forming, EC 4.2.3.5
   5-O--1-Carboxyvinyl-3-phosphoshikimate => Phosphate + Chorismate  (c0pr)
   Genes: fig|6666666.670881.peg.558

24. Chorismate pyruvate-lyase (amino-accepting), EC 4.1.3.27
   Chorismate + L-Glutamine => Anthranilate + Pyruvate + L-Glutamate + H+  (c0pr)
   Genes: fig|6666666.670881.peg.1530 and fig|6666666.670881.peg.1531

25. N 5 Phospho D ribosylanthranilate pyrophosphate phosphoribosyl transferase, EC 2.4.2.18
   Anthranilate + PRPP => PPi + H+ + N-5-phosphoribosyl-anthranilate  (c0pr)
   Genes: fig|6666666.670881.peg.1532

26. N-(5-Phospho-beta-D-ribosyl)anthranilate ketol-isomerase, EC 5.3.1.24
   N-5-phosphoribosyl-anthranilate <=> 1-(2-carboxyphenylamino)-1-deoxyribulose 5-phosphate  (c0pr)
   Genes: fig|6666666.670881.peg.1534

27. 1 2 Carboxyphenylamino 1 deoxy D ribulose 5 phosphate carboxy lyasecyclizing, EC 4.1.1.48
   H+ + 1-(2-carboxyphenylamino)-1-deoxyribulose 5-phosphate => H2O + CO2 + Indoleglycerol phosphate  (c0pr)
   Genes: fig|6666666.670881.peg.1533

28. 1S 2R 1 C indol 3 ylglycerol 3 phosphate D glyceraldehyde 3 phosphate lyase, EC 4.1.2.8, 4.2.1.20
   Indoleglycerol phosphate <=> Glyceraldehyde3-phosphate + indol  (c0pr)
   Genes: fig|6666666.670881.peg.1529 and fig|6666666.670881.peg.1535

29. L serine hydro lyase adding indole L tryptophan forming, EC 4.2.1.122, 4.2.1.20
   L-Serine + indol => L-Tryptophan + H2O  (c0pr)
   Genes: fig|6666666.670881.peg.1535 and fig|6666666.670881.peg.1529

30. chorismate pyruvate lyase amino accepting anthranilate forming, EC 4.1.3.27
   NH3 + Chorismate => H2O + Pyruvate + H+ + Anthranilate  (c0pr)
   Genes: fig|6666666.670881.peg.1531 and fig|6666666.670881.peg.1530

31. Chorismate pyruvatemutase, EC 5.4.99.5
   Chorismate => Prephenate  (c0pr)
   Genes: unknown gene

32. Prephenate:NAD+ oxidoreductase(decarboxylating), EC 1.3.1.12
   Prephenate + NAD => p-hydroxyphenylpyruvate + NADH + CO2  (c0pr)
   Genes: fig|6666666.670881.peg.1237

33. Prephenate:NADP+ oxidoreductase(decarboxylating), EC 1.3.1.13
   NADP + Prephenate => NADPH + CO2 + p-hydroxyphenylpyruvate  (c0pr)
   Genes: fig|6666666.670881.peg.1237

34. prephenate hydro lyase decarboxylating phenylpyruvate forming, EC 4.2.1.51, 4.2.1.91
   H+ + Prephenate => Phenylpyruvate + H2O + CO2  (c0pr)
   Genes: fig|6666666.670881.peg.286 or fig|6666666.670881.peg.1240

35. L arogenate 2 oxoglutarate aminotransferase, EC 2.6.1.57, 2.6.1.78
   Pretyrosine + Oxaloacetate <=> L-Aspartate + Prephenate  (c0pr)
   Genes: fig|6666666.670881.peg.1239 or fig|6666666.670881.peg.3043

36. Shikimate NADP plus 3 oxidoreductase, EC 1.1.1.25, 1.1.1.282
   NADP + Shikimate <=> 3-Dehydroshikimate + NADPH + H+  (c0pr)
   Genes: fig|6666666.670881.peg.748

37. L arogenate hydro lyase decarboxylating L phenylalanine forming, EC 4.2.1.51, 4.2.1.91
   H+ + Pretyrosine => H2O + CO2 + L-Phenylalanine  (c0pr)
   Genes: fig|6666666.670881.peg.286

38. Phosphoenolpyruvate D erythrose 4 phosphate C 1 carboxyvinyltransferase phosphate hydrolysing 2 carboxy 2 oxoethyl forming, EC 2.5.1.54, 4.1.2.15
   H2O + Phosphoenolpyruvate + D-Erythrose4-phosphate => Phosphate + DAHP  (c0pr)
   Genes: unknown gene and fig|6666666.670881.peg.1238 and unknown gene

39. 2 Dehydro 3 deoxy D arabino heptonate 7 phosphate phosphate lyase cyclyzing, EC 4.2.3.4
   DAHP => 5-Dehydroquinate + Phosphate  (c0pr)
   Genes: fig|6666666.670881.peg.1771

40. 3-Dehydroquinate hydro-lyase, EC 4.2.1.10
   5-Dehydroquinate => H2O + 3-Dehydroshikimate  (c0pr)
   Genes: fig|6666666.670881.peg.2399